Glycerolipid Metabolism in Yarrowia lipolytica CLIB122
Subsystem of Kavšček2015 - Genome-scale metabolic model of Yarrowia lipolytica (iMK735) (27410/group-assingment-team-10), a genome-scale metabolic model of Yarrowia lipolytica CLIB122. It holds 11 reactions and 21 genes.

- D Glyceraldehyde + H + Nicotinamide adenine dinucleotide phosphate reduced -> Glycerol + NADP+ in the cytosol. alcohol dehydrogenase glycerol NADP (EC 1.1.1.2, 1.1.1.21, 1.1.1.372), encoded by YALI0E18348g or YALI0C00319g or YALI0F18590g or YALI0F06974g or YALI0B21780g or YALI0D04092g or YALI0A15906g or YALI0C13508g or YALI0C09119g or YALI0D07634g or YALI0B07117g or YALI0B15268g or YALI0A19910g.
- ATP + Glycerol -> ADP + Glycerol 3 phosphate + H in the cytosol. glycerol kinase (EC 2.7.1.30), encoded by YALI0F00484g.
- Glycerol 3 phosphate + H2O -> Glycerol + Phosphate in the cytosol. glycerol 3 phosphatase (EC 3.1.3.2, 3.1.3.21), no gene assigned.
- Ethanol + NAD+ <-> Acetaldehyde + H + Nicotinamide adenine dinucleotide reduced in the mitochondria. alcohol dehydrogenase ethanol mitochondrial (EC 1.1.1.1), encoded by YALI0E17787g.
- ATP + Dihydroxyacetone -> ADP + Dihydroxyacetone phosphate + H in the cytosol. dihydroxyacetone kinase (EC 2.7.1.29), encoded by YALI0F09273g or YALI0F01606g or YALI0E20691g.
- Dihydroxyacetone phosphate + H + Nicotinamide adenine dinucleotide reduced -> Glycerol 3 phosphate + NAD+ in the cytosol. glycerol 3 phosphate dehydrogenase NAD (EC 1.1.1.8), encoded by YALI0B02948g.
- 0.01 1 2 Diacylglycerol yeast specific + 0.0374 Hexadecenoyl CoA n C161CoA + 0.638 Octadecynoyl CoA n C182CoA + 0.249 Octadecenoyl CoA n C181CoA + 0.0768 Palmitoyl CoA n C160CoA + 0.0105 Stearoyl CoA n C180CoA -> CoA + 0.01 triglyceride yeast specific in the cytosol. triglycerol yarrowia glucose synthesis, encoded by YALI0E16797g.
- 0.01 1 2 Diacylglycerol yeast specific + 0.0345 Hexadecenoyl CoA n C161CoA + 0.638 Octadecynoyl CoA n C182CoA + 0.383 Octadecenoyl CoA n C181CoA + 0.142089 Palmitoyl CoA n C160CoA + 0.173 Stearoyl CoA n C180CoA -> CoA + 0.01 triglyceride yeast specific in the cytosol. triglycerol yarrowia glucose synthesis nlim YL, encoded by YALI0E16797g. Closed in the default model.
- 0.01 1 2 Diacylglycerol yeast specific + 0.0356 Hexadecenoyl CoA n C161CoA + 0.686 Octadecynoyl CoA n C182CoA + 0.158 Octadecenoyl CoA n C181CoA + 0.104 Palmitoyl CoA n C160CoA + 0.0167 Stearoyl CoA n C180CoA -> CoA + 0.01 triglyceride yeast specific in the cytosol. triglycerol yarrowia glycerol synthesis YL, encoded by YALI0E16797g. Closed in the default model.
- Dihydroxyacetone phosphate + H + Nicotinamide adenine dinucleotide reduced -> Glycerol 3 phosphate + NAD+ in the mitochondria. glycerol 3 phosphate dehydrogenase NAD mitochondrial (EC 1.1.1.8), encoded by YALI0B02948g.
- FAD + Glycerol 3 phosphate -> Dihydroxyacetone phosphate + FADH2 in the mitochondria. glycerol 3 phosphate dehydrogenase FAD mitochondrial (EC 1.1.5.3), encoded by YALI0B13970g.